One subsystem of Lactobacillus reuteri strain IRT (Tjmoutinho/Lactobacillus), a genome-scale metabolic model of Limosilactobacillus reuteri: 3 reactions and 2 genes.
The model file names no subsystems; reactions are grouped by the subsystem or pathway that their identifiers have in BiGG, VMH, KEGG or MetaCyc, so a group may be only a fragment of its pathway.

- H2O + 2-Hydroxy-6-oxo-7-methylocta-2,4-dienoate <=> H+ + Oxopent-4-enoate + Isobutyrate in the cytosol. 2-Hydroxy-6-oxo-7-methylocta-2,4-dienoate acylhydrolase (EC 3.7.1.-), encoded by 1598_.SBML_DOT__peg_._1754.
- Acetate + H+ + Oxopent-4-enoate <=> H2O + 2-Hydroxy-6-oxo-hept-2,4-dienoate in the cytosol. 2-hydroxymuconic semi-aldehyde (m-xylene) (EC 3.7.1.-), encoded by 1598_.SBML_DOT__peg_._1754.
- NAD + CoA + Propanal <=> NADH + H+ + Propionyl-CoA in the cytosol. propanal:NAD+ oxidoreductase (CoA-acylating) (EC 1.2.1.-, 1.2.1.87), encoded by 1598_.SBML_DOT__peg_._1774.

Subsystem: Xylene degradation